Path2Models BMID000000140632: Styrene degradation
Organism: Prochlorococcus marinus (strain AS9601)
1 reaction and 1 gene.
The model assigns no subsystems; reactions are grouped by the KEGG pathway of their KEGG reaction, so a group may be only a fragment of its pathway. Arrows are two-way because the pipeline did not curate directions.

reaction | equation | compartment | EC | gene rule | PMID
MNXR17615_i: phenylacetonitrile aminohydrolase | 2 H2O + phenylacetonitrile <-> NH4(+) + phenylacetate | intracellular | 3.5.5.1 | A9601_06711 | -